Terpenoid backbone biosynthesis in an organism or community that the file does not name
Subsystem of TBepi2973_SEED_model (celawson87/reverseEcology), a genome-scale metabolic model of an organism or community that the file does not name. It holds 7 reactions and 6 genes.
The model file names no subsystems; reactions are grouped by the subsystem or pathway that their identifiers have in BiGG, VMH, KEGG or MetaCyc, so a group may be only a fragment of its pathway.

reaction | equation | compartment | EC | gene rule | PMID
di-trans,poly-cis-Decaprenyl-diphosphate:isopentenyl-diphosphate | 7 Isopentenyldiphosphate + trans,trans,cis-Geranylgeranyl diphosphate → Bactoprenyl diphosphate + 7 PPi | cytosol_0 | 2.5.1.31 | TBepi2973_CDS_1459 | -
1-Deoxy-D-xylulose-5-phosphate isomeroreductase | NADP + 2-C-methyl-D-erythritol4-phosphate ⇌ H+ + 1-deoxy-D-xylulose5-phosphate + NADPH | cytosol_0 | 1.1.1.267 | TBepi2973_CDS_1886 | -
Geranyl-diphosphate:isopentenyl-diphosphate geranyltrans-transferase | Isopentenyldiphosphate + Geranyldiphosphate → PPi + Farnesyldiphosphate | cytosol_0 | 2.5.1.1 | TBepi2973_CDS_1916 | -
trans,trans-Farnesyl-diphosphate:isopentenyl-diphosphate | Isopentenyldiphosphate + Farnesyldiphosphate → Geranylgeranyl diphosphate + PPi | cytosol_0 | 2.5.1.29 | TBepi2973_CDS_1916 | -
CTP: 2-C-Methyl-D-erythritol 4-phosphate cytidylyltransferase | 2-C-methyl-D-erythritol4-phosphate + CTP ⇌ 4--cytidine5-diphospho-2-C-methyl-D-erythritol + PPi | cytosol_0 | 2.7.7.60 | TBepi2973_CDS_1919 | -
ATP: 4-(Cytidine 5'-diphospho)-2-C-methyl-D-erythritol | 4--cytidine5-diphospho-2-C-methyl-D-erythritol + ATP ⇌ 2-phospho-4--cytidine5-diphospho-2-C-methyl-D-erythritol + ADP | cytosol_0 | 2.7.1.148 | TBepi2973_CDS_1364 | -
2-Phospho-4-(cytidine 5'-diphospho)-2-C-methyl-D-erythritol | 2-phospho-4--cytidine5-diphospho-2-C-methyl-D-erythritol ⇌ 2-C-methyl-D-erythritol2-4-cyclodiphosphate + CMP | cytosol_0 | 4.6.1.12 | TBepi2973_CDS_1920 | -